One subsystem of AGORA2 Staphylococcus aureus subsp aureus GR1, a genome-scale metabolic model of Staphylococcus aureus subsp aureus GR1, version 2.01: 4 reactions and 3 genes.

reaction | equation | compartment | EC | gene rule | PMID
5-aminosalicylic acid acetylation | 5-Aminosalicylic Acid (Mesalamine) [extracellular space] + Acetyl-CoA [cytosol] -> N-Acetyl-5-Aminosalicylic Acid [extracellular space] + CoA [cytosol] | several | - | 1144272.3.1223_49.peg | -
Glycerone Phosphate Phosphohydrolase (Fostamatinib) | O2 [extracellular space] + R788 (Fostamatinib) [extracellular space] -> CO2 [extracellular space] + H+ [cytosol] + phosphate [cytosol] + R406 [extracellular space] | several | - | 1144272.3.343.peg | -
Cytidine Deaminase (Gemcitabine) | Gemcitabine + H2O + H+ -> 2,2-Difluorodeoxyuridine + Ammonium | cytosol | - | 1144272.3.942.peg | -
5-aminosalicylic acid acetylation | Acetyl-CoA [cytosol] + Isoniazid [extracellular space] <-> N-Acetylisoniazid [extracellular space] + CoA [cytosol] | several | - | 1144272.3.1223_49.peg | -

Genes: 1144272.3.1223_49.peg, 1144272.3.343.peg, 1144272.3.942.peg

Subsystem: Drug metabolism